Lightreactions in an organism or community that the file does not name (part 5 of 14)
Subsystem of Model Exported from COBRA Toolbox (emilpaulitz/PCM), a genome-scale metabolic model of an organism or community that the file does not name. It holds 7 reactions and 120 genes.

(continued) ATIshikawa_CG10250 and ATIshikawa_CG10510 and ATIshikawa_CG11170 and ATIshikawa_CG11340 and ATIshikawa_CG11470 and ATIshikawa_1G15610 and ATIshikawa_1G42930 and ATIshikawa_1G60460 and ATIshikawa_1G71010 and ATIshikawa_2G14360 and ATIshikawa_2G29790 and ATIshikawa_3G30240 and ATIshikawa_4G14180 and ATIshikawa_5G64990 and AtCg00070 and AtCg00080 and AtCg00220 and AtCg00300 and AtCg00550 and AtCg00560 and AtCg00570 and AtCg00690 and AtCg00700) or (ATIshikawa_CG10200 and ATIshikawa_CG10250 and ATIshikawa_CG10640 and ATIshikawa_CG11170 and ATIshikawa_CG11190 and ATIshikawa_CG11460 and ATIshikawa_1G15610 and ATIshikawa_1G42930 and ATIshikawa_1G60460 and ATIshikawa_1G71010 and ATIshikawa_2G14360 and ATIshikawa_2G29790 and ATIshikawa_3G30240 and ATIshikawa_4G14180 and ATIshikawa_5G64990 and AtCg00070 and AtCg00080 and AtCg00220 and AtCg00300 and AtCg00550 and AtCg00560 and AtCg00570 and AtCg00690 and AtCg00700) or (ATIshikawa_CG10200 and ATIshikawa_CG10250 and ATIshikawa_CG10640 and ATIshikawa_CG11170 and ATIshikawa_CG11180 and ATIshikawa_CG11470 and ATIshikawa_1G15610 and ATIshikawa_1G42930 and ATIshikawa_1G60460 and ATIshikawa_1G71010 and ATIshikawa_2G14360 and ATIshikawa_2G29790 and ATIshikawa_3G30240 and ATIshikawa_4G14180 and ATIshikawa_5G64990 and AtCg00070 and AtCg00080 and AtCg00220 and AtCg00300 and AtCg00550 and AtCg00560 and AtCg00570 and AtCg00690 and AtCg00700) or (ATIshikawa_CG10140 and ATIshikawa_CG10200 and ATIshikawa_CG10440 and ATIshikawa_CG11170 and ATIshikawa_CG11460 and ATIshikawa_CG11470 and ATIshikawa_1G15610 and ATIshikawa_1G42930 and ATIshikawa_1G60460 and ATIshikawa_1G71010 and ATIshikawa_2G14360 and ATIshikawa_2G29790 and ATIshikawa_3G30240 and ATIshikawa_4G14180 and ATIshikawa_5G64990 and AtCg00070 and AtCg00080 and AtCg00220 and AtCg00300 and AtCg00550 and AtCg00560 and AtCg00570 and AtCg00690 and AtCg00700) or (ATIshikawa_CG10200 and ATIshikawa_CG10250 and ATIshikawa_CG10440 and ATIshikawa_CG11170 and ATIshikawa_CG11350 and ATIshikawa_CG11460 and ATIshikawa_1G15610 and ATIshikawa_1G42930 and ATIshikawa_1G60460 and ATIshikawa_1G71010 and ATIshikawa_2G14360 and ATIshikawa_2G29790 and ATIshikawa_3G30240 and ATIshikawa_4G14180 and ATIshikawa_5G64990 and AtCg00070 and AtCg00080 and AtCg00220 and AtCg00300 and AtCg00550 and AtCg00560 and AtCg00570 and AtCg00690 and AtCg00700) or (ATIshikawa_CG10200 and ATIshikawa_CG10250 and ATIshikawa_CG10440 and ATIshikawa_CG11170 and ATIshikawa_CG11340 and ATIshikawa_CG11470 and ATIshikawa_1G15610 and ATIshikawa_1G42930 and ATIshikawa_1G60460 and ATIshikawa_1G71010 and ATIshikawa_2G14360 and ATIshikawa_2G29790 and ATIshikawa_3G30240 and ATIshikawa_4G14180 and ATIshikawa_5G64990 and AtCg00070 and AtCg00080 and AtCg00220 and AtCg00300 and AtCg00550 and AtCg00560 and AtCg00570 and AtCg00690 and AtCg00700) or (ATIshikawa_CG10010 and ATIshikawa_CG10200 and ATIshikawa_CG10790 and ATIshikawa_CG11170 and ATIshikawa_CG11340 and ATIshikawa_CG11350 and ATIshikawa_1G15610 and ATIshikawa_1G42930 and ATIshikawa_1G60460 and ATIshikawa_1G71010 and ATIshikawa_2G14360 and ATIshikawa_2G29790 and ATIshikawa_3G30240 and ATIshikawa_4G14180 and ATIshikawa_5G64990 and AtCg00070 and AtCg00080 and AtCg00220 and AtCg00300 and AtCg00550 and AtCg00560 and AtCg00570 and AtCg00690 and AtCg00700) or (ATIshikawa_CG10200 and ATIshikawa_CG10250 and ATIshikawa_CG10300 and ATIshikawa_CG11170 and ATIshikawa_CG11460 and ATIshikawa_CG11470 and ATIshikawa_1G15610 and ATIshikawa_1G42930 and ATIshikawa_1G60460 and ATIshikawa_1G71010 and ATIshikawa_2G14360 and ATIshikawa_2G29790 and ATIshikawa_3G30240 and ATIshikawa_4G14180 and ATIshikawa_5G64990 and AtCg00070 and AtCg00080 and AtCg00220 and AtCg00300 and AtCg00550 and AtCg00560 and AtCg00570 and AtCg00690 and AtCg00700) or (ATIshikawa_CG10140 and ATIshikawa_CG10200 and ATIshikawa_CG10640 and ATIshikawa_CG11170 and ATIshikawa_CG11340 and ATIshikawa_CG11350 and ATIshikawa_1G15610 and ATIshikawa_1G42930 and ATIshikawa_1G60460 and ATIshikawa_1G71010 and ATIshikawa_2G14360 and ATIshikawa_2G29790 and ATIshikawa_3G30240 and ATIshikawa_4G14180 and ATIshikawa_5G64990 and AtCg00070 and AtCg00080 and AtCg00220 and AtCg00300 and AtCg00550 and AtCg00560 and AtCg00570 and AtCg00690 and AtCg00700) or (ATIshikawa_CG10140 and ATIshikawa_CG10200 and ATIshikawa_CG10790 and ATIshikawa_CG11170 and ATIshikawa_CG11190 and ATIshikawa_CG11340 and ATIshikawa_1G15610 and ATIshikawa_1G42930 and ATIshikawa_1G60460 and ATIshikawa_1G71010 and ATIshikawa_2G14360 and ATIshikawa_2G29790 and ATIshikawa_3G30240 and ATIshikawa_4G14180 and ATIshikawa_5G64990 and AtCg00070 and AtCg00080 and AtCg00220 and AtCg00300 and AtCg00550 and AtCg00560 and AtCg00570 and AtCg00690 and AtCg00700) or (ATIshikawa_CG10140 and ATIshikawa_CG10200 and ATIshikawa_CG10790 and ATIshikawa_CG11170 and ATIshikawa_CG11180 and ATIshikawa_CG11350 and ATIshikawa_1G15610 and ATIshikawa_1G42930 and ATIshikawa_1G60460 and ATIshikawa_1G71010 and ATIshikawa_2G14360 and ATIshikawa_2G29790 and ATIshikawa_3G30240 and ATIshikawa_4G14180 and ATIshikawa_5G64990 and AtCg00070 and AtCg00080 and AtCg00220 and AtCg00300 and AtCg00550 and AtCg00560 and AtCg00570 and AtCg00690 and AtCg00700) or (ATIshikawa_CG10140 and ATIshikawa_CG10200 and ATIshikawa_CG10510 and ATIshikawa_CG11170 and ATIshikawa_CG11350 and ATIshikawa_CG11460 and ATIshikawa_1G15610 and ATIshikawa_1G42930 and ATIshikawa_1G60460 and ATIshikawa_1G71010 and ATIshikawa_2G14360 and ATIshikawa_2G29790 and ATIshikawa_3G30240 and ATIshikawa_4G14180 and ATIshikawa_5G64990 and AtCg00070 and AtCg00080 and AtCg00220 and AtCg00300 and AtCg00550 and AtCg00560 and AtCg00570 and AtCg00690 and AtCg00700) or (ATIshikawa_CG10140 and ATIshikawa_CG10200 and ATIshikawa_CG10510 and ATIshikawa_CG11170 and ATIshikawa_CG11340 and ATIshikawa_CG11470 and ATIshikawa_1G15610 and ATIshikawa_1G42930 and ATIshikawa_1G60460 and ATIshikawa_1G71010 and ATIshikawa_2G14360 and ATIshikawa_2G29790 and ATIshikawa_3G30240 and ATIshikawa_4G14180 and ATIshikawa_5G64990 and AtCg00070 and AtCg00080 and AtCg00220 and AtCg00300 and AtCg00550 and AtCg00560 and AtCg00570 and AtCg00690 and AtCg00700) or (ATIshikawa_CG10010 and ATIshikawa_CG10200 and ATIshikawa_CG10640 and ATIshikawa_CG11170 and ATIshikawa_CG11350 and ATIshikawa_CG11460 and ATIshikawa_1G15610 and ATIshikawa_1G42930 and ATIshikawa_1G60460 and ATIshikawa_1G71010 and ATIshikawa_2G14360 and ATIshikawa_2G29790 and ATIshikawa_3G30240 and ATIshikawa_4G14180 and ATIshikawa_5G64990 and AtCg00070 and AtCg00080 and AtCg00220 and AtCg00300 and AtCg00550 and AtCg00560 and AtCg00570 and AtCg00690 and AtCg00700) or (ATIshikawa_CG10010 and ATIshikawa_CG10200 and ATIshikawa_CG10640 and ATIshikawa_CG11170 and ATIshikawa_CG11340 and ATIshikawa_CG11470 and ATIshikawa_1G15610 and ATIshikawa_1G42930 and ATIshikawa_1G60460 and ATIshikawa_1G71010 and ATIshikawa_2G14360 and ATIshikawa_2G29790 and ATIshikawa_3G30240 and ATIshikawa_4G14180 and ATIshikawa_5G64990 and AtCg00070 and AtCg00080 and AtCg00220 and AtCg00300 and AtCg00550 and AtCg00560 and AtCg00570 and AtCg00690 and AtCg00700) or (ATIshikawa_CG10200 and ATIshikawa_CG10250 and ATIshikawa_CG10510 and ATIshikawa_CG11170 and ATIshikawa_CG11340 and ATIshikawa_CG11350 and ATIshikawa_1G15610 and ATIshikawa_1G42930 and ATIshikawa_1G60460 and ATIshikawa_1G71010 and ATIshikawa_2G14360 and ATIshikawa_2G29790 and ATIshikawa_3G30240 and ATIshikawa_4G14180 and ATIshikawa_5G64990 and AtCg00070 and AtCg00080 and AtCg00220 and AtCg00300 and AtCg00550 and AtCg00560 and AtCg00570 and AtCg00690 and AtCg00700) or (ATIshikawa_CG10010 and ATIshikawa_CG10200 and ATIshikawa_CG10790 and ATIshikawa_CG11170 and ATIshikawa_CG11190 and ATIshikawa_CG11460 and ATIshikawa_1G15610 and ATIshikawa_1G42930 and ATIshikawa_1G60460 and ATIshikawa_1G71010 and ATIshikawa_2G14360 and ATIshikawa_2G29790 and ATIshikawa_3G30240 and ATIshikawa_4G14180 and ATIshikawa_5G64990 and AtCg00070 and AtCg00080 and AtCg00220 and AtCg00300 and AtCg00550 and AtCg00560 and AtCg00570 and AtCg00690 and AtCg00700) or (ATIshikawa_CG10010 and ATIshikawa_CG10200 and ATIshikawa_CG10790 and ATIshikawa_CG11170 and ATIshikawa_CG11180 and ATIshikawa_CG11470 and ATIshikawa_1G15610 and ATIshikawa_1G42930 and ATIshikawa_1G60460 and ATIshikawa_1G71010 and ATIshikawa_2G14360 and ATIshikawa_2G29790 and ATIshikawa_3G30240 and ATIshikawa_4G14180 and ATIshikawa_5G64990 and AtCg00070 and AtCg00080 and AtCg00220 and AtCg00300 and AtCg00550 and AtCg00560 and AtCg00570 and AtCg00690 and AtCg00700) or (ATIshikawa_CG10010 and ATIshikawa_CG10200 and ATIshikawa_CG10510 and ATIshikawa_CG11170 and ATIshikawa_CG11460 and ATIshikawa_CG11470 and ATIshikawa_1G15610 and ATIshikawa_1G42930 and ATIshikawa_1G60460 and ATIshikawa_1G71010 and ATIshikawa_2G14360 and ATIshikawa_2G29790 and ATIshikawa_3G30240 and ATIshikawa_4G14180 and ATIshikawa_5G64990 and AtCg00070 and AtCg00080 and AtCg00220 and AtCg00300 and AtCg00550 and AtCg00560 and AtCg00570 and AtCg00690 and AtCg00700) or (ATIshikawa_CG10140 and ATIshikawa_CG10200 and ATIshikawa_CG10640 and ATIshikawa_CG11170 and ATIshikawa_CG11190 and ATIshikawa_CG11460 and ATIshikawa_1G15610 and ATIshikawa_1G42930 and ATIshikawa_1G60460 and ATIshikawa_1G71010 and ATIshikawa_2G14360 and ATIshikawa_2G29790 and ATIshikawa_3G30240 and ATIshikawa_4G14180 and ATIshikawa_5G64990 and AtCg00070 and AtCg00080 and AtCg00220 and AtCg00300 and AtCg00550 and AtCg00560 and AtCg00570 and AtCg00690 and AtCg00700) or (ATIshikawa_CG10140 and ATIshikawa_CG10200 and ATIshikawa_CG10640 and ATIshikawa_CG11170 and ATIshikawa_CG11180 and ATIshikawa_CG11470 and ATIshikawa_1G15610 and ATIshikawa_1G42930 and ATIshikawa_1G60460 and ATIshikawa_1G71010 and ATIshikawa_2G14360 and ATIshikawa_2G29790 and ATIshikawa_3G30240 and ATIshikawa_4G14180 and ATIshikawa_5G64990 and AtCg00070 and AtCg00080 and AtCg00220 and AtCg00300 and AtCg00550 and AtCg00560 and AtCg00570 and AtCg00690 and AtCg00700) or (ATIshikawa_CG10200 and ATIshikawa_CG10250 and ATIshikawa_CG10640 and ATIshikawa_CG11170 and ATIshikawa_CG11190 and ATIshikawa_CG11340 and ATIshikawa_1G15610 and ATIshikawa_1G42930 and ATIshikawa_1G60460 and ATIshikawa_1G71010 and ATIshikawa_2G14360 and ATIshikawa_2G29790 and ATIshikawa_3G30240 and ATIshikawa_4G14180 and ATIshikawa_5G64990 and AtCg00070 and AtCg00080 and AtCg00220 and AtCg00300 and AtCg00550 and AtCg00560 and AtCg00570 and AtCg00690 and AtCg00700) or (ATIshikawa_CG10200 and ATIshikawa_CG10250 and ATIshikawa_CG10640 and ATIshikawa_CG11170 and ATIshikawa_CG11180 and ATIshikawa_CG11350 and ATIshikawa_1G15610 and ATIshikawa_1G42930 and ATIshikawa_1G60460 and ATIshikawa_1G71010 and ATIshikawa_2G14360 and ATIshikawa_2G29790 and ATIshikawa_3G30240 and ATIshikawa_4G14180 and ATIshikawa_5G64990 and AtCg00070 and AtCg00080 and AtCg00220 and AtCg00300 and AtCg00550 and AtCg00560 and AtCg00570 and AtCg00690 and AtCg00700) or (ATIshikawa_CG10200 and ATIshikawa_CG10250 and ATIshikawa_CG10790 and ATIshikawa_CG11170 and ATIshikawa_CG11180 and ATIshikawa_CG11190 and ATIshikawa_1G15610 and ATIshikawa_1G42930 and ATIshikawa_1G60460 and ATIshikawa_1G71010 and ATIshikawa_2G14360 and ATIshikawa_2G29790 and ATIshikawa_3G30240 and ATIshikawa_4G14180 and ATIshikawa_5G64990 and AtCg00070 and AtCg00080 and AtCg00220 and AtCg00300 and AtCg00550 and AtCg00560 and AtCg00570 and AtCg00690 and AtCg00700) or (ATIshikawa_CG10200 and ATIshikawa_CG10250 and ATIshikawa_CG10510 and ATIshikawa_CG11170 and ATIshikawa_CG11190 and ATIshikawa_CG11460 and ATIshikawa_1G15610 and ATIshikawa_1G42930 and ATIshikawa_1G60460 and ATIshikawa_1G71010 and ATIshikawa_2G14360 and ATIshikawa_2G29790 and ATIshikawa_3G30240 and ATIshikawa_4G14180 and ATIshikawa_5G64990 and AtCg00070 and AtCg00080 and AtCg00220 and AtCg00300 and AtCg00550 and AtCg00560 and AtCg00570 and AtCg00690 and AtCg00700) or (ATIshikawa_CG10200 and ATIshikawa_CG10250 and ATIshikawa_CG10510 and ATIshikawa_CG11170 and ATIshikawa_CG11180 and ATIshikawa_CG11470 and ATIshikawa_1G15610 and ATIshikawa_1G42930 and ATIshikawa_1G60460 and ATIshikawa_1G71010 and ATIshikawa_2G14360 and ATIshikawa_2G29790 and ATIshikawa_3G30240 and ATIshikawa_4G14180 and ATIshikawa_5G64990 and AtCg00070 and AtCg00080 and AtCg00220 and AtCg00300 and AtCg00550 and AtCg00560 and AtCg00570 and AtCg00690 and AtCg00700) or (ATIshikawa_CG10200 and ATIshikawa_CG10210 and ATIshikawa_CG10250 and ATIshikawa_CG11170 and ATIshikawa_CG11460 and ATIshikawa_CG11470 and ATIshikawa_1G15610 and ATIshikawa_1G42930 and ATIshikawa_1G60460 and ATIshikawa_1G71010 and ATIshikawa_2G14360 and ATIshikawa_2G29790 and ATIshikawa_3G30240 and ATIshikawa_4G14180 and ATIshikawa_5G64990 and AtCg00070 and AtCg00080 and AtCg00220 and AtCg00300 and AtCg00550 and AtCg00560 and AtCg00570 and AtCg00690 and AtCg00700) or (ATIshikawa_CG10140 and ATIshikawa_CG10200 and ATIshikawa_CG10440 and ATIshikawa_CG11170 and ATIshikawa_CG11350 and ATIshikawa_CG11460 and ATIshikawa_1G15610 and ATIshikawa_1G42930 and ATIshikawa_1G60460 and ATIshikawa_1G71010 and ATIshikawa_2G14360 and ATIshikawa_2G29790 and ATIshikawa_3G30240 and ATIshikawa_4G14180 and ATIshikawa_5G64990 and AtCg00070 and AtCg00080 and AtCg00220 and AtCg00300 and AtCg00550 and AtCg00560 and AtCg00570 and AtCg00690 and AtCg00700) or (ATIshikawa_CG10140 and ATIshikawa_CG10200 and ATIshikawa_CG10440 and ATIshikawa_CG11170 and ATIshikawa_CG11340 and ATIshikawa_CG11470 and ATIshikawa_1G15610 and ATIshikawa_1G42930 and ATIshikawa_1G60460 and ATIshikawa_1G71010 and ATIshikawa_2G14360 and ATIshikawa_2G29790 and ATIshikawa_3G30240 and ATIshikawa_4G14180 and ATIshikawa_5G64990 and AtCg00070 and AtCg00080 and AtCg00220 and AtCg00300 and AtCg00550 and AtCg00560 and AtCg00570 and AtCg00690 and AtCg00700) or (ATIshikawa_CG10200 and ATIshikawa_CG10250 and ATIshikawa_CG10440 and ATIshikawa_CG11170 and ATIshikawa_CG11340 and ATIshikawa_CG11350 and ATIshikawa_1G15610 and ATIshikawa_1G42930 and ATIshikawa_1G60460 and ATIshikawa_1G71010 and ATIshikawa_2G14360 and ATIshikawa_2G29790 and ATIshikawa_3G30240 and ATIshikawa_4G14180 and ATIshikawa_5G64990 and AtCg00070 and AtCg00080 and AtCg00220 and AtCg00300 and AtCg00550 and AtCg00560 and AtCg00570 and AtCg00690 and AtCg00700) or (ATIshikawa_CG10010 and ATIshikawa_CG10200 and ATIshikawa_CG10440 and ATIshikawa_CG11170 and ATIshikawa_CG11460 and ATIshikawa_CG11470 and ATIshikawa_1G15610 and ATIshikawa_1G42930 and ATIshikawa_1G60460 and ATIshikawa_1G71010 and ATIshikawa_2G14360 and ATIshikawa_2G29790 and ATIshikawa_3G30240 and ATIshikawa_4G14180 and ATIshikawa_5G64990 and AtCg00070 and AtCg00080 and AtCg00220 and AtCg00300 and AtCg00550 and AtCg00560 and AtCg00570 and AtCg00690 and AtCg00700) or (ATIshikawa_CG10140 and ATIshikawa_CG10200 and ATIshikawa_CG10300 and ATIshikawa_CG11170 and ATIshikawa_CG11460 and ATIshikawa_CG11470 and ATIshikawa_1G15610 and ATIshikawa_1G42930 and ATIshikawa_1G60460 and ATIshikawa_1G71010 and ATIshikawa_2G14360 and ATIshikawa_2G29790 and ATIshikawa_3G30240 and ATIshikawa_4G14180 and ATIshikawa_5G64990 and AtCg00070 and AtCg00080 and AtCg00220 and AtCg00300 and AtCg00550 and AtCg00560 and AtCg00570 and AtCg00690 and AtCg00700) or (ATIshikawa_CG10200 and ATIshikawa_CG10250 and ATIshikawa_CG10300 and ATIshikawa_CG11170 and ATIshikawa_CG11350 and ATIshikawa_CG11460 and ATIshikawa_1G15610 and ATIshikawa_1G42930 and ATIshikawa_1G60460 and ATIshikawa_1G71010 and ATIshikawa_2G14360 and ATIshikawa_2G29790 and ATIshikawa_3G30240 and ATIshikawa_4G14180 and ATIshikawa_5G64990 and AtCg00070 and AtCg00080 and AtCg00220 and AtCg00300 and AtCg00550 and AtCg00560 and AtCg00570 and AtCg00690 and AtCg00700) or (ATIshikawa_CG10200 and ATIshikawa_CG10250 and ATIshikawa_CG10300 and ATIshikawa_CG11170 and ATIshikawa_CG11340 and ATIshikawa_CG11470 and ATIshikawa_1G15610 and ATIshikawa_1G42930 and ATIshikawa_1G60460 and ATIshikawa_1G71010 and ATIshikawa_2G14360 and ATIshikawa_2G29790 and ATIshikawa_3G30240 and ATIshikawa_4G14180 and ATIshikawa_5G64990 and AtCg00070 and AtCg00080 and AtCg00220 and AtCg00300 and AtCg00550 and AtCg00560 and AtCg00570 and AtCg00690 and AtCg00700) or (ATIshikawa_CG10200 and ATIshikawa_CG10250 and ATIshikawa_CG10440 and ATIshikawa_CG11170 and ATIshikawa_CG11190 and ATIshikawa_CG11460 and ATIshikawa_1G15610 and ATIshikawa_1G42930 and ATIshikawa_1G60460 and ATIshikawa_1G71010 and ATIshikawa_2G14360 and ATIshikawa_2G29790 and ATIshikawa_3G30240 and ATIshikawa_4G14180 and ATIshikawa_5G64990 and AtCg00070 and AtCg00080 and AtCg00220 and AtCg00300 and AtCg00550 and AtCg00560 and AtCg00570 and AtCg00690 and AtCg00700) or (ATIshikawa_CG10200 and ATIshikawa_CG10250 and ATIshikawa_CG10440 and ATIshikawa_CG11170 and ATIshikawa_CG11180 and ATIshikawa_CG11470 and ATIshikawa_1G15610 and ATIshikawa_1G42930 and ATIshikawa_1G60460 and ATIshikawa_1G71010 and ATIshikawa_2G14360 and ATIshikawa_2G29790 and ATIshikawa_3G30240 and ATIshikawa_4G14180 and ATIshikawa_5G64990 and AtCg00070 and AtCg00080 and AtCg00220 and AtCg00300 and AtCg00550 and AtCg00560 and AtCg00570 and AtCg00690 and AtCg00700) or (ATIshikawa_CG10140 and ATIshikawa_CG10200 and ATIshikawa_CG10510 and ATIshikawa_CG11170 and ATIshikawa_CG11340 and ATIshikawa_CG11350 and ATIshikawa_1G15610 and ATIshikawa_1G42930 and ATIshikawa_1G60460 and ATIshikawa_1G71010 and ATIshikawa_2G14360 and ATIshikawa_2G29790 and ATIshikawa_3G30240 and ATIshikawa_4G14180 and ATIshikawa_5G64990 and AtCg00070 and AtCg00080 and AtCg00220 and AtCg00300 and AtCg00550 and AtCg00560 and AtCg00570 and AtCg00690 and AtCg00700) or (ATIshikawa_CG10010 and ATIshikawa_CG10200 and ATIshikawa_CG10640 and ATIshikawa_CG11170 and ATIshikawa_CG11340 and ATIshikawa_CG11350 and ATIshikawa_1G15610 and ATIshikawa_1G42930 and ATIshikawa_1G60460 and ATIshikawa_1G71010 and ATIshikawa_2G14360 and ATIshikawa_2G29790 and ATIshikawa_3G30240 and ATIshikawa_4G14180 and ATIshikawa_5G64990 and AtCg00070 and AtCg00080 and AtCg00220 and AtCg00300 and AtCg00550 and AtCg00560 and AtCg00570 and AtCg00690 and AtCg00700) or (ATIshikawa_CG10010 and ATIshikawa_CG10200 and ATIshikawa_CG10790 and ATIshikawa_CG11170 and ATIshikawa_CG11190 and ATIshikawa_CG11340 and ATIshikawa_1G15610 and ATIshikawa_1G42930 and ATIshikawa_1G60460 and ATIshikawa_1G71010 and ATIshikawa_2G14360 and ATIshikawa_2G29790 and ATIshikawa_3G30240 and ATIshikawa_4G14180 and ATIshikawa_5G64990 and AtCg00070 and AtCg00080 and AtCg00220 and AtCg00300 and AtCg00550 and AtCg00560 and AtCg00570 and AtCg00690 and AtCg00700) or (ATIshikawa_CG10010 and ATIshikawa_CG10200 and ATIshikawa_CG10790 and ATIshikawa_CG11170 and ATIshikawa_CG11180 and ATIshikawa_CG11350 and ATIshikawa_1G15610 and ATIshikawa_1G42930 and ATIshikawa_1G60460 and ATIshikawa_1G71010 and ATIshikawa_2G14360 and ATIshikawa_2G29790 and ATIshikawa_3G30240 and ATIshikawa_4G14180 and ATIshikawa_5G64990 and AtCg00070 and AtCg00080 and AtCg00220 and AtCg00300 and AtCg00550 and AtCg00560 and AtCg00570 and AtCg00690 and AtCg00700) or (ATIshikawa_CG10010 and ATIshikawa_CG10200 and ATIshikawa_CG10510 and ATIshikawa_CG11170 and ATIshikawa_CG11350 and ATIshikawa_CG11460 and ATIshikawa_1G15610 and ATIshikawa_1G42930 and ATIshikawa_1G60460 and ATIshikawa_1G71010 and ATIshikawa_2G14360 and ATIshikawa_2G29790 and ATIshikawa_3G30240 and ATIshikawa_4G14180 and ATIshikawa_5G64990 and AtCg00070 and AtCg00080 and AtCg00220 and AtCg00300 and AtCg00550 and AtCg00560 and AtCg00570 and AtCg00690 and AtCg00700) or (ATIshikawa_CG10010 and ATIshikawa_CG10200 and ATIshikawa_CG10510 and ATIshikawa_CG11170 and ATIshikawa_CG11340 and ATIshikawa_CG11470 and ATIshikawa_1G15610 and ATIshikawa_1G42930 and ATIshikawa_1G60460 and ATIshikawa_1G71010 and ATIshikawa_2G14360 and ATIshikawa_2G29790 and ATIshikawa_3G30240 and ATIshikawa_4G14180 and ATIshikawa_5G64990 and AtCg00070 and AtCg00080 and AtCg00220 and AtCg00300 and AtCg00550 and AtCg00560 and AtCg00570 and AtCg00690 and AtCg00700) or (ATIshikawa_CG10140 and ATIshikawa_CG10200 and ATIshikawa_CG10640 and ATIshikawa_CG11170 and ATIshikawa_CG11190 and ATIshikawa_CG11340 and ATIshikawa_1G15610 and ATIshikawa_1G42930 and ATIshikawa_1G60460 and ATIshikawa_1G71010 and ATIshikawa_2G14360 and ATIshikawa_2G29790 and ATIshikawa_3G30240 and ATIshikawa_4G14180 and ATIshikawa_5G64990 and AtCg00070 and AtCg00080 and AtCg00220 and AtCg00300 and AtCg00550 and AtCg00560 and AtCg00570 and AtCg00690 and AtCg00700) or (ATIshikawa_CG10140 and ATIshikawa_CG10200 and ATIshikawa_CG10640 and ATIshikawa_CG11170 and ATIshikawa_CG11180 and ATIshikawa_CG11350 and ATIshikawa_1G15610 and ATIshikawa_1G42930 and ATIshikawa_1G60460 and ATIshikawa_1G71010 and ATIshikawa_2G14360 and ATIshikawa_2G29790 and ATIshikawa_3G30240 and ATIshikawa_4G14180 and ATIshikawa_5G64990 and AtCg00070 and AtCg00080 and AtCg00220 and AtCg00300 and AtCg00550 and AtCg00560 and AtCg00570 and AtCg00690 and AtCg00700) or (ATIshikawa_CG10140 and ATIshikawa_CG10200 and ATIshikawa_CG10790 and ATIshikawa_CG11170 and ATIshikawa_CG11180 and ATIshikawa_CG11190 and ATIshikawa_1G15610 and ATIshikawa_1G42930 and ATIshikawa_1G60460 and ATIshikawa_1G71010 and ATIshikawa_2G14360 and ATIshikawa_2G29790 and ATIshikawa_3G30240 and ATIshikawa_4G14180 and ATIshikawa_5G64990 and AtCg00070 and AtCg00080 and AtCg00220 and AtCg00300 and AtCg00550 and AtCg00560 and AtCg00570 and AtCg00690 and AtCg00700) or (ATIshikawa_CG10140 and ATIshikawa_CG10200 and ATIshikawa_CG10510 and ATIshikawa_CG11170 and ATIshikawa_CG11190 and ATIshikawa_CG11460 and ATIshikawa_1G15610 and ATIshikawa_1G42930 and ATIshikawa_1G60460 and ATIshikawa_1G71010 and ATIshikawa_2G14360 and ATIshikawa_2G29790 and ATIshikawa_3G30240 and ATIshikawa_4G14180 and ATIshikawa_5G64990 and AtCg00070 and AtCg00080 and AtCg00220 and AtCg00300 and AtCg00550 and AtCg00560 and AtCg00570 and AtCg00690 and AtCg00700) or (ATIshikawa_CG10140 and ATIshikawa_CG10200 and ATIshikawa_CG10510 and ATIshikawa_CG11170 and ATIshikawa_CG11180 and ATIshikawa_CG11470 and ATIshikawa_1G15610 and ATIshikawa_1G42930 and ATIshikawa_1G60460 and ATIshikawa_1G71010 and ATIshikawa_2G14360 and ATIshikawa_2G29790 and ATIshikawa_3G30240 and ATIshikawa_4G14180 and ATIshikawa_5G64990 and AtCg00070 and AtCg00080 and AtCg00220 and AtCg00300 and AtCg00550 and AtCg00560 and AtCg00570 and AtCg00690 and AtCg00700) or (ATIshikawa_CG10010 and ATIshikawa_CG10200 and ATIshikawa_CG10640 and ATIshikawa_CG11170 and ATIshikawa_CG11190 and ATIshikawa_CG11460 and ATIshikawa_1G15610 and ATIshikawa_1G42930 and ATIshikawa_1G60460 and ATIshikawa_1G71010 and ATIshikawa_2G14360 and ATIshikawa_2G29790 and ATIshikawa_3G30240 and ATIshikawa_4G14180 and ATIshikawa_5G64990 and AtCg00070 and AtCg00080 and AtCg00220 and AtCg00300 and AtCg00550 and AtCg00560 and AtCg00570 and AtCg00690 and AtCg00700) or (ATIshikawa_CG10010 and ATIshikawa_CG10200 and ATIshikawa_CG10640 and ATIshikawa_CG11170 and ATIshikawa_CG11180 and ATIshikawa_CG11470 and ATIshikawa_1G15610 and ATIshikawa_1G42930 and ATIshikawa_1G60460 and ATIshikawa_1G71010 and ATIshikawa_2G14360 and ATIshikawa_2G29790 and ATIshikawa_3G30240 and ATIshikawa_4G14180 and ATIshikawa_5G64990 and AtCg00070 and AtCg00080 and AtCg00220 and AtCg00300 and AtCg00550 and AtCg00560 and AtCg00570 and AtCg00690 and AtCg00700) or (ATIshikawa_CG10200 and ATIshikawa_CG10250 and ATIshikawa_CG10510 and ATIshikawa_CG11170 and ATIshikawa_CG11190 and ATIshikawa_CG11340 and ATIshikawa_1G15610 and ATIshikawa_1G42930 and ATIshikawa_1G60460 and ATIshikawa_1G71010 and ATIshikawa_2G14360 and ATIshikawa_2G29790 and ATIshikawa_3G30240 and ATIshikawa_4G14180 and ATIshikawa_5G64990 and AtCg00070 and AtCg00080 and AtCg00220 and AtCg00300 and AtCg00550 and AtCg00560 and AtCg00570 and AtCg00690 and AtCg00700) or (ATIshikawa_CG10200 and ATIshikawa_CG10250 and ATIshikawa_CG10510 and ATIshikawa_CG11170 and ATIshikawa_CG11180 and ATIshikawa_CG11350 and ATIshikawa_1G15610 and ATIshikawa_1G42930 and ATIshikawa_1G60460 and ATIshikawa_1G71010 and ATIshikawa_2G14360 and ATIshikawa_2G29790 and ATIshikawa_3G30240 and ATIshikawa_4G14180 and ATIshikawa_5G64990 and AtCg00070 and AtCg00080 and AtCg00220 and AtCg00300 and AtCg00550 and AtCg00560 and AtCg00570 and AtCg00690 and AtCg00700) or (ATIshikawa_CG10140 and ATIshikawa_CG10200 and ATIshikawa_CG10210 and ATIshikawa_CG11170 and ATIshikawa_CG11460 and ATIshikawa_CG11470 and ATIshikawa_1G15610 and ATIshikawa_1G42930 and ATIshikawa_1G60460 and ATIshikawa_1G71010 and ATIshikawa_2G14360 and ATIshikawa_2G29790 and ATIshikawa_3G30240 and ATIshikawa_4G14180 and ATIshikawa_5G64990 and AtCg00070 and AtCg00080 and AtCg00220 and AtCg00300 and AtCg00550 and AtCg00560 and AtCg00570 and AtCg00690 and AtCg00700) or (ATIshikawa_CG10200 and ATIshikawa_CG10210 and ATIshikawa_CG10250 and ATIshikawa_CG11170 and ATIshikawa_CG11350 and ATIshikawa_CG11460 and ATIshikawa_1G15610 and ATIshikawa_1G42930 and ATIshikawa_1G60460 and ATIshikawa_1G71010 and ATIshikawa_2G14360 and ATIshikawa_2G29790 and ATIshikawa_3G30240 and ATIshikawa_4G14180 and ATIshikawa_5G64990 and AtCg00070 and AtCg00080 and AtCg00220 and AtCg00300 and AtCg00550 and AtCg00560 and AtCg00570 and AtCg00690 and AtCg00700) or (ATIshikawa_CG10200 and ATIshikawa_CG10210 and ATIshikawa_CG10250 and ATIshikawa_CG11170 and ATIshikawa_CG11340 and ATIshikawa_CG11470 and ATIshikawa_1G15610 and ATIshikawa_1G42930 and ATIshikawa_1G60460 and ATIshikawa_1G71010 and ATIshikawa_2G14360 and ATIshikawa_2G29790 and ATIshikawa_3G30240 and ATIshikawa_4G14180 and ATIshikawa_5G64990 and AtCg00070 and AtCg00080 and AtCg00220 and AtCg00300 and AtCg00550 and AtCg00560 and AtCg00570 and AtCg00690 and AtCg00700) or (ATIshikawa_CG10140 and ATIshikawa_CG10200 and ATIshikawa_CG10440 and ATIshikawa_CG11170 and ATIshikawa_CG11340 and ATIshikawa_CG11350 and ATIshikawa_1G15610 and ATIshikawa_1G42930 and ATIshikawa_1G60460 and ATIshikawa_1G71010 and ATIshikawa_2G14360 and ATIshikawa_2G29790 and ATIshikawa_3G30240 and ATIshikawa_4G14180 and ATIshikawa_5G64990 and AtCg00070 and AtCg00080 and AtCg00220 and AtCg00300 and AtCg00550 and AtCg00560 and AtCg00570 and AtCg00690 and AtCg00700) or (ATIshikawa_CG10200 and ATIshikawa_CG10250 and ATIshikawa_CG10640 and ATIshikawa_CG11170 and ATIshikawa_CG11180 and ATIshikawa_CG11190 and ATIshikawa_1G15610 and ATIshikawa_1G42930 and ATIshikawa_1G60460 and ATIshikawa_1G71010 and ATIshikawa_2G14360 and ATIshikawa_2G29790 and ATIshikawa_3G30240 and ATIshikawa_4G14180 and ATIshikawa_5G64990 and AtCg00070 and AtCg00080 and AtCg00220 and AtCg00300 and AtCg00550 and AtCg00560 and AtCg00570 and AtCg00690 and AtCg00700) or (ATIshikawa_CG10010 and ATIshikawa_CG10200 and ATIshikawa_CG10440 and ATIshikawa_CG11170 and ATIshikawa_CG11350 and ATIshikawa_CG11460 and ATIshikawa_1G15610 and ATIshikawa_1G42930 and ATIshikawa_1G60460 and ATIshikawa_1G71010 and ATIshikawa_2G14360 and ATIshikawa_2G29790 and ATIshikawa_3G30240 and ATIshikawa_4G14180 and ATIshikawa_5G64990 and AtCg00070 and AtCg00080 and AtCg00220 and AtCg00300 and AtCg00550 and AtCg00560 and AtCg00570 and AtCg00690 and AtCg00700) or (ATIshikawa_CG10010 and ATIshikawa_CG10200 and ATIshikawa_CG10440 and ATIshikawa_CG11170 and ATIshikawa_CG11340 and ATIshikawa_CG11470 and ATIshikawa_1G15610 and ATIshikawa_1G42930 and ATIshikawa_1G60460 and ATIshikawa_1G71010 and ATIshikawa_2G14360 and ATIshikawa_2G29790 and ATIshikawa_3G30240 and ATIshikawa_4G14180 and ATIshikawa_5G64990 and AtCg00070 and AtCg00080 and AtCg00220 and AtCg00300 and AtCg00550 and AtCg00560 and AtCg00570 and AtCg00690 and AtCg00700) or (ATIshikawa_CG10140 and ATIshikawa_CG10200 and ATIshikawa_CG10300 and ATIshikawa_CG11170 and ATIshikawa_CG11350 and ATIshikawa_CG11460 and ATIshikawa_1G15610 and ATIshikawa_1G42930 and ATIshikawa_1G60460 and ATIshikawa_1G71010 and ATIshikawa_2G14360 and ATIshikawa_2G29790 and ATIshikawa_3G30240 and ATIshikawa_4G14180 and ATIshikawa_5G64990 and AtCg00070 and AtCg00080 and AtCg00220 and AtCg00300 and AtCg00550 and AtCg00560 and AtCg00570 and AtCg00690 and AtCg00700) or (ATIshikawa_CG10140 and ATIshikawa_CG10200 and ATIshikawa_CG10300 and ATIshikawa_CG11170 and ATIshikawa_CG11340 and ATIshikawa_CG11470 and ATIshikawa_1G15610 and ATIshikawa_1G42930 and ATIshikawa_1G60460 and ATIshikawa_1G71010 and ATIshikawa_2G14360 and ATIshikawa_2G29790 and ATIshikawa_3G30240 and ATIshikawa_4G14180 and ATIshikawa_5G64990 and AtCg00070 and AtCg00080 and AtCg00220 and AtCg00300 and AtCg00550 and AtCg00560 and AtCg00570 and AtCg00690 and AtCg00700) or (ATIshikawa_CG10200 and ATIshikawa_CG10250 and ATIshikawa_CG10300 and ATIshikawa_CG11170 and ATIshikawa_CG11340 and ATIshikawa_CG11350 and ATIshikawa_1G15610 and ATIshikawa_1G42930 and ATIshikawa_1G60460 and ATIshikawa_1G71010 and ATIshikawa_2G14360 and ATIshikawa_2G29790 and ATIshikawa_3G30240 and ATIshikawa_4G14180 and ATIshikawa_5G64990 and AtCg00070 and AtCg00080 and AtCg00220 and AtCg00300 and AtCg00550 and AtCg00560 and AtCg00570 and AtCg00690 and AtCg00700) or (ATIshikawa_CG10010 and ATIshikawa_CG10200 and ATIshikawa_CG10300 and ATIshikawa_CG11170 and ATIshikawa_CG11460 and ATIshikawa_CG11470 and ATIshikawa_1G15610 and ATIshikawa_1G42930 and ATIshikawa_1G60460 and ATIshikawa_1G71010 and ATIshikawa_2G14360 and ATIshikawa_2G29790 and ATIshikawa_3G30240 and ATIshikawa_4G14180 and ATIshikawa_5G64990 and AtCg00070 and AtCg00080 and AtCg00220 and AtCg00300 and AtCg00550 and AtCg00560 and AtCg00570 and AtCg00690 and AtCg00700) or (ATIshikawa_CG10140 and ATIshikawa_CG10200 and ATIshikawa_CG10440 and ATIshikawa_CG11170 and ATIshikawa_CG11190 and ATIshikawa_CG11460 and ATIshikawa_1G15610 and ATIshikawa_1G42930 and ATIshikawa_1G60460 and ATIshikawa_1G71010 and ATIshikawa_2G14360 and ATIshikawa_2G29790 and ATIshikawa_3G30240 and ATIshikawa_4G14180 and ATIshikawa_5G64990 and AtCg00070 and AtCg00080 and AtCg00220 and AtCg00300 and AtCg00550 and AtCg00560 and AtCg00570 and AtCg00690 and AtCg00700) or (ATIshikawa_CG10140 and ATIshikawa_CG10200 and ATIshikawa_CG10440 and ATIshikawa_CG11170 and ATIshikawa_CG11180 and ATIshikawa_CG11470 and ATIshikawa_1G15610 and ATIshikawa_1G42930 and ATIshikawa_1G60460 and ATIshikawa_1G71010 and ATIshikawa_2G14360 and ATIshikawa_2G29790